Gut microbiome atlas model msp_1205: Taurine and hypotaurine metabolism
Organism: Comamonas kerstersii (metagenomic species pangenome msp_1205)
6 reactions.
The model file names no subsystems; reactions are grouped by the subsystem or pathway that their identifiers have in BiGG, VMH, KEGG or MetaCyc, so a group may be only a fragment of its pathway.

1. Acetyl-CoA:orthophosphate acetyltransferase, EC 2.3.1.8
   Phosphate + Acetyl-CoA + H+ <=> CoA + Acetylphosphate  (cytosol)

2. ATP:acetate phosphotransferase, EC 2.7.2.1, 2.7.2.15
   ADP + Acetylphosphate => ATP + Acetate + H+  (cytosol)

3. 3-Sulfoalanine carboxy-lyase, EC 4.1.1.15, 4.1.1.29
   H+ + L-Cysteate => CO2 + Taurine  (cytosol)

4. Taurine, 2-oxoglutarate:O2 oxidoreductase (sulfite-forming), EC 1.14.11.17
   O2 + 2-Oxoglutarate + Taurine => CO2 + Succinate + Sulfite + Aminoacetaldehyde  (cytosol)

5. (5-Glutamyl)-peptide:amino-acid 5-glutamyltransferase, EC 2.3.2.2
   H+ + Taurine + (5-L-Glutamyl)-peptide <=> 5-Glutamyl-taurine + Peptide  (cytosol)

6. 3-Sulfino-L-alanine carboxy-lyase, EC 4.1.1.15, 4.1.1.29
   H+ + 3-Sulfinoalanine => CO2 + Hypotaurine  (cytosol)